Pathway: Microbial metabolism in diverse environments - Legionella pneumophila subsp. pneumophila LPE509
KEGG pathway lpu01120
Organism: Legionella pneumophila subsp. pneumophila LPE509 (Prokaryotes > Bacteria > other Gammaproteobacteria > Legionella)
The steps and any description are KEGG's general ones. This genome's genes are matched to them by orthology.
Class: Pathway map

## Methylcitrate cycle (module M00982, complete in this genome)
1. Oxaloacetate + Propanoyl-CoA <=> 2-Methylcitrate. 2-Methylcitrate + CoA <=> Propanoyl-CoA + Oxaloacetate + H2O (R00931, EC 2.3.3.5). Catalysed by 2-methylcitrate synthase: LPE509_01672.
2. 2-Methylcitrate <=> 2-Methyl-trans-aconitate. Reaction R11263. No gene is listed for this step.
3. 2-Methyl-trans-aconitate <=> (Z)-But-2-ene-1,2,3-tricarboxylate. Reaction R11264. No gene is listed for this step.
- Alternative to steps 2-3: 2-Methylcitrate <=> (Z)-But-2-ene-1,2,3-tricarboxylate. 2-Methylcitrate <=> (Z)-But-2-ene-1,2,3-tricarboxylate + H2O (R04424, EC 4.2.1.79). Catalysed by 2-methylcitrate dehydratase: LPE509_01673.
4. (Z)-But-2-ene-1,2,3-tricarboxylate <=> (2S,3R)-3-Hydroxybutane-1,2,3-tricarboxylate. (2S,3R)-3-Hydroxybutane-1,2,3-tricarboxylate <=> (Z)-But-2-ene-1,2,3-tricarboxylate + H2O (R04425, EC 4.2.1.99). Catalysed by aconitate hydratase A / 2-methylisocitrate dehydratase: LPE509_01503.
5. (2S,3R)-3-Hydroxybutane-1,2,3-tricarboxylate <=> Succinate. (2S,3R)-3-Hydroxybutane-1,2,3-tricarboxylate <=> Pyruvate + Succinate (R00409, EC 4.1.3.30). Catalysed by methylisocitrate lyase: LPE509_03190.
6. Succinate <=> Fumarate. Quinone + Succinate <=> Hydroquinone + Fumarate (R02164, EC 1.3.5.1). Catalysed by succinate dehydrogenase flavoprotein subunit: LPE509_02684; succinate dehydrogenase iron-sulfur subunit: LPE509_02683; succinate dehydrogenase cytochrome b subunit: LPE509_02686; succinate dehydrogenase membrane anchor subunit: LPE509_02685.
7. Fumarate <=> (S)-Malate. (S)-Malate <=> Fumarate + H2O (R01082, EC 4.2.1.2). Catalysed by fumarate hydratase, class II: LPE509_00073.
8. (S)-Malate <=> Oxaloacetate. (S)-Malate + NAD+ <=> Oxaloacetate + NADH + H+ (R00342, EC 1.1.1.37). Catalysed by malate dehydrogenase: LPE509_00733.

## Entner-Doudoroff pathway, glucose-6P => glyceraldehyde-3P + pyruvate (module M00008, complete in this genome)
1. beta-D-Glucose 6-phosphate <=> D-Glucono-1,5-lactone 6-phosphate. beta-D-Glucose 6-phosphate + NADP+ <=> D-Glucono-1,5-lactone 6-phosphate + NADPH + H+ (R02736, EC 1.1.1.363, 1.1.1.49). Catalysed by glucose-6-phosphate 1-dehydrogenase: LPE509_02806.
2. D-Glucono-1,5-lactone 6-phosphate <=> 6-Phospho-D-gluconate. D-Glucono-1,5-lactone 6-phosphate + H2O <=> 6-Phospho-D-gluconate (R02035, EC 3.1.1.31). Catalysed by 6-phosphogluconolactonase: LPE509_02805.
3. 6-Phospho-D-gluconate <=> 2-Dehydro-3-deoxy-6-phospho-D-gluconate. 6-Phospho-D-gluconate <=> 2-Dehydro-3-deoxy-6-phospho-D-gluconate + H2O (R02036, EC 4.2.1.12). Catalysed by phosphogluconate dehydratase: LPE509_02804.
4. 2-Dehydro-3-deoxy-6-phospho-D-gluconate <=> D-Glyceraldehyde 3-phosphate + Pyruvate (R05605, EC 4.1.2.14). Catalysed by 2-dehydro-3-deoxyphosphogluconate aldolase / (4S)-4-hydroxy-2-oxoglutarate aldolase: LPE509_02271, LPE509_02802.

## Phosphate acetyltransferase-acetate kinase pathway, acetyl-CoA => acetate (module M00579, complete in this genome)
1. Acetyl-CoA <=> Acetyl phosphate. Acetyl-CoA + Orthophosphate <=> CoA + Acetyl phosphate (R00230, EC 2.3.1.8). Catalysed by phosphate acetyltransferase: LPE509_00829, LPE509_01099.
2. Acetyl phosphate <=> Acetate. ATP + Acetate <=> ADP + Acetyl phosphate (R00315, EC 2.7.2.1). Catalysed by acetate kinase: LPE509_00828.

## Reductive citrate cycle (Arnon-Buchanan cycle) (module M00173, partly present)
1. Acetyl-CoA <=> Pyruvate. 2 Reduced ferredoxin + Acetyl-CoA + CO2 + 2 H+ <=> 2 Oxidized ferredoxin + Pyruvate + CoA (R01196, EC 1.2.7.11). Catalysed by 2-oxoglutarate/2-oxoacid ferredoxin oxidoreductase subunit alpha: LPE509_02262; 2-oxoglutarate/2-oxoacid ferredoxin oxidoreductase subunit beta: LPE509_02261.
2. Pyruvate <=> Phosphoenolpyruvate. ATP + Pyruvate + H2O <=> AMP + Phosphoenolpyruvate + Orthophosphate (R00199, EC 2.7.9.2). Catalysed by pyruvate, water dikinase: LPE509_02413.
3. Phosphoenolpyruvate <=> Oxaloacetate. Orthophosphate + Oxaloacetate <=> H2O + Phosphoenolpyruvate + CO2 (R00345, EC 4.1.1.31). Catalysed by phosphoenolpyruvate carboxylase: LPE509_01592.
- Alternative to steps 2-3: Pyruvate <=> Oxaloacetate. ATP + Pyruvate + HCO3- <=> ADP + Orthophosphate + Oxaloacetate (R00344, EC 6.4.1.1). Catalysed by pyruvate carboxylase subunit A: LPE509_00366; pyruvate carboxylase subunit B: LPE509_02757.
4. Oxaloacetate <=> (S)-Malate. Reaction R00342 (LPE509_00733), as in step 8 of module M00982.
5. (S)-Malate <=> Fumarate. Reaction R01082 (LPE509_00073), as in step 7 of module M00982.
6. Fumarate <=> Succinate. Reaction R02164 (LPE509_02684, LPE509_02683, LPE509_02686, LPE509_02685), as in step 6 of module M00982.
7. Succinate <=> Succinyl-CoA. ATP + Succinate + CoA <=> ADP + Orthophosphate + Succinyl-CoA (R00405, EC 6.2.1.5). Catalysed by succinyl-CoA synthetase alpha subunit: LPE509_02679; succinyl-CoA synthetase beta subunit: LPE509_02680.
8. Succinyl-CoA <=> 2-Oxoglutarate. 2 Reduced ferredoxin + Succinyl-CoA + CO2 + 2 H+ <=> 2 Oxidized ferredoxin + 2-Oxoglutarate + CoA (R01197, EC 1.2.7.11, 1.2.7.3). Catalysed by 2-oxoglutarate/2-oxoacid ferredoxin oxidoreductase subunit alpha: LPE509_02262; 2-oxoglutarate/2-oxoacid ferredoxin oxidoreductase subunit beta: LPE509_02261.
9. 2-Oxoglutarate <=> Isocitrate. Isocitrate + NADP+ <=> 2-Oxoglutarate + CO2 + NADPH + H+ (R00267, EC 1.1.1.42). Catalysed by isocitrate dehydrogenase: LPE509_02401.
10. Isocitrate <=> cis-Aconitate. Isocitrate <=> cis-Aconitate + H2O (R01900, EC 4.2.1.3). Catalysed by aconitate hydratase A / 2-methylisocitrate dehydratase: LPE509_01503.
11. cis-Aconitate <=> Citrate. Citrate <=> cis-Aconitate + H2O (R01325, EC 4.2.1.3). Catalysed by aconitate hydratase A / 2-methylisocitrate dehydratase: LPE509_01503.
12. Citrate <=> (3S)-Citryl-CoA. Reaction R01322. No gene is listed for this step.
13. (3S)-Citryl-CoA <=> Oxaloacetate + Acetyl-CoA. Reaction R00354. No gene is listed for this step.

## Pentose phosphate pathway (Pentose phosphate cycle) (module M00004, partly present)
1. beta-D-Glucose 6-phosphate <=> D-Glucono-1,5-lactone 6-phosphate. Reaction R02736 (LPE509_02806), as in step 1 of module M00008. Alternatively: beta-D-Glucose 6-phosphate + NAD+ <=> D-Glucono-1,5-lactone 6-phosphate + NADH + H+ (R10907, EC 1.1.1.363). Catalysed by glucose-6-phosphate 1-dehydrogenase: LPE509_02806.
2. D-Glucono-1,5-lactone 6-phosphate <=> 6-Phospho-D-gluconate. Reaction R02035 (LPE509_02805), as in step 2 of module M00008.
3. 6-Phospho-D-gluconate <=> D-Ribulose 5-phosphate. Reaction R01528 or R10221. No gene is listed for this step.
4. D-Ribulose 5-phosphate <=> D-Xylulose 5-phosphate (R01529, EC 5.1.3.1). Catalysed by ribulose-phosphate 3-epimerase: LPE509_02549.
5. From the product of step 3: D-Ribulose 5-phosphate <=> D-Ribose 5-phosphate. D-Ribose 5-phosphate <=> D-Ribulose 5-phosphate (R01056, EC 5.3.1.6). Catalysed by ribose 5-phosphate isomerase A: LPE509_03145.
6. D-Ribose 5-phosphate + D-Xylulose 5-phosphate <=> Sedoheptulose 7-phosphate + D-Glyceraldehyde 3-phosphate. Sedoheptulose 7-phosphate + D-Glyceraldehyde 3-phosphate <=> D-Ribose 5-phosphate + D-Xylulose 5-phosphate (R01641, EC 2.2.1.1). Catalysed by transketolase: LPE509_03097.
7. Sedoheptulose 7-phosphate + D-Glyceraldehyde 3-phosphate <=> D-Erythrose 4-phosphate + D-Fructose 6-phosphate. Reaction R08575. No gene is listed for this step.
8. D-Erythrose 4-phosphate + D-Xylulose 5-phosphate <=> D-Fructose 6-phosphate + D-Glyceraldehyde 3-phosphate. D-Fructose 6-phosphate + D-Glyceraldehyde 3-phosphate <=> D-Erythrose 4-phosphate + D-Xylulose 5-phosphate (R01067, EC 2.2.1.1). Catalysed by transketolase: LPE509_03097.
9. D-Fructose 6-phosphate <=> alpha-D-Glucose 6-phosphate. alpha-D-Glucose 6-phosphate <=> D-Fructose 6-phosphate (R13199, EC 5.3.1.9). Catalysed by glucose-6-phosphate isomerase: LPE509_02452.
10. alpha-D-Glucose 6-phosphate <=> beta-D-Glucose 6-phosphate (R02739, EC 5.3.1.9). Catalysed by glucose-6-phosphate isomerase: LPE509_02452.

## Reductive pentose phosphate cycle (Calvin cycle) (module M00165, partly present)
1. CO2 + D-Ribulose 1,5-bisphosphate <=> 3-Phospho-D-glycerate. Reaction R00024. No gene is listed for this step.
2. 3-Phospho-D-glycerate <=> 3-Phospho-D-glyceroyl phosphate. ATP + 3-Phospho-D-glycerate <=> ADP + 3-Phospho-D-glyceroyl phosphate (R01512, EC 2.7.2.3). Catalysed by phosphoglycerate kinase: LPE509_03099.
3. 3-Phospho-D-glyceroyl phosphate <=> D-Glyceraldehyde 3-phosphate. D-Glyceraldehyde 3-phosphate + Orthophosphate + NAD+ <=> 3-Phospho-D-glyceroyl phosphate + NADH + H+ (R01061, EC 1.2.1.12). Catalysed by glyceraldehyde 3-phosphate dehydrogenase (phosphorylating): LPE509_03098.
4. D-Glyceraldehyde 3-phosphate <=> Glycerone phosphate (R01015, EC 5.3.1.1). Catalysed by triosephosphate isomerase (TIM): LPE509_00238.
5. D-Glyceraldehyde 3-phosphate + Glycerone phosphate <=> D-Fructose 1,6-bisphosphate. D-Fructose 1,6-bisphosphate <=> Glycerone phosphate + D-Glyceraldehyde 3-phosphate (R01068, EC 4.1.2.13). Catalysed by fructose-bisphosphate aldolase, class I: LPE509_02750.
6. D-Fructose 1,6-bisphosphate <=> D-Fructose 6-phosphate. Reaction R00762. No gene is listed for this step.
7. D-Fructose 6-phosphate + D-Glyceraldehyde 3-phosphate <=> D-Erythrose 4-phosphate + D-Xylulose 5-phosphate. Reaction R01067 (LPE509_03097), as in step 8 of module M00004.
8. D-Erythrose 4-phosphate + Glycerone phosphate <=> Sedoheptulose 1,7-bisphosphate. Sedoheptulose 1,7-bisphosphate <=> Glycerone phosphate + D-Erythrose 4-phosphate (R01829, EC 4.1.2.13). Catalysed by fructose-bisphosphate aldolase, class I: LPE509_02750.
9. From the product of step 7: D-Erythrose 4-phosphate + D-Fructose 6-phosphate <=> Sedoheptulose 7-phosphate + D-Glyceraldehyde 3-phosphate. Reaction R08575. No gene is listed for this step.
10. From the product of step 8: Sedoheptulose 1,7-bisphosphate <=> Sedoheptulose 7-phosphate. Reaction R01845. No gene is listed for this step.
11. Sedoheptulose 7-phosphate + D-Glyceraldehyde 3-phosphate <=> D-Ribose 5-phosphate + D-Xylulose 5-phosphate. Reaction R01641 (LPE509_03097), as in step 6 of module M00004.
12. D-Ribose 5-phosphate <=> D-Ribulose 5-phosphate. Reaction R01056 (LPE509_03145), as in step 5 of module M00004.
13. From the product of step 11: D-Xylulose 5-phosphate <=> D-Ribulose 5-phosphate. Reaction R01529 (LPE509_02549), as in step 4 of module M00004.
14. D-Ribulose 5-phosphate <=> D-Ribulose 1,5-bisphosphate. Reaction R01523. No gene is listed for this step.

## Further reactions
- Acetyl-CoA <=> Malonyl-CoA. ATP + Acetyl-CoA + HCO3- <=> ADP + Orthophosphate + Malonyl-CoA (R00742, EC 6.4.1.2). Catalysed by acetyl-CoA carboxylase, biotin carboxylase subunit: LPE509_02760; acetyl-CoA carboxylase carboxyl transferase subunit alpha: LPE509_02429; acetyl-CoA carboxylase carboxyl transferase subunit beta: LPE509_01863; acetyl-CoA carboxylase biotin carboxyl carrier protein: LPE509_02759.
- 3-Hydroxypropionyl-CoA <=> Propenoyl-CoA. 3-Hydroxypropionyl-CoA <=> Propenoyl-CoA + H2O (R03045, EC 4.2.1.17). Catalysed by 3-hydroxyacyl-CoA dehydrogenase / enoyl-CoA hydratase / 3-hydroxybutyryl-CoA epimerase: LPE509_01600.
- Propanoyl-CoA <=> (S)-Methylmalonyl-CoA. ATP + Propanoyl-CoA + HCO3- <=> ADP + Orthophosphate + (S)-Methylmalonyl-CoA (R01859, EC 6.4.1.3). Catalysed by propionyl-CoA carboxylase beta subunit: LPE509_00868.
- Crotonoyl-CoA <=> (S)-3-Hydroxybutanoyl-CoA. (S)-3-Hydroxybutanoyl-CoA <=> Crotonoyl-CoA + H2O (R03026, EC 4.2.1.17). Catalysed by 3-hydroxyacyl-CoA dehydrogenase / enoyl-CoA hydratase / 3-hydroxybutyryl-CoA epimerase: LPE509_01600.
- (S)-3-Hydroxybutanoyl-CoA <=> Acetoacetyl-CoA. (S)-3-Hydroxybutanoyl-CoA + NAD+ <=> Acetoacetyl-CoA + NADH + H+ (R01975, EC 1.1.1.35). Catalysed by 3-hydroxyacyl-CoA dehydrogenase / enoyl-CoA hydratase / 3-hydroxybutyryl-CoA epimerase: LPE509_01600; 3-hydroxyacyl-CoA dehydrogenase: LPE509_01851.
- Acetoacetyl-CoA <=> Acetyl-CoA. 2 Acetyl-CoA <=> CoA + Acetoacetyl-CoA (R00238, EC 2.3.1.16, 2.3.1.9). Catalysed by acetyl-CoA C-acetyltransferase: LPE509_01362, LPE509_01599; acetyl-CoA acyltransferase: LPE509_01850.
- 4-Hydroxy-2-oxopentanoate <=> Pyruvate + Acetaldehyde. Acetaldehyde + Pyruvate <=> 4-Hydroxy-2-oxopentanoate (R00750, EC 4.1.3.39). Catalysed by 4-hydroxy 2-oxovalerate aldolase: LPE509_00348.
- Acetoacetyl-CoA <=> (R)-3-Hydroxybutanoyl-CoA. (R)-3-Hydroxybutanoyl-CoA + NADP+ <=> Acetoacetyl-CoA + NADPH + H+ (R01977, EC 1.1.1.36). Catalysed by acetoacetyl-CoA reductase: LPE509_01116, LPE509_02125, LPE509_02655, LPE509_02657.
- Oxaloacetate + Acetyl-CoA <=> Citrate. Citrate + CoA <=> Acetyl-CoA + H2O + Oxaloacetate (R00351, EC 2.3.3.1, 2.3.3.5). Catalysed by citrate synthase: LPE509_01788; 2-methylcitrate synthase: LPE509_01672.
- Isocitrate <=> Oxalosuccinate. Isocitrate + NADP+ <=> Oxalosuccinate + NADPH + H+ (R01899, EC 1.1.1.42). Catalysed by isocitrate dehydrogenase: LPE509_02401.
- Oxalosuccinate <=> 2-Oxoglutarate. Oxalosuccinate <=> 2-Oxoglutarate + CO2 (R00268, EC 1.1.1.42). Catalysed by isocitrate dehydrogenase: LPE509_02401.
- 5-Aminopentanoate <=> 5-Oxopentanoate. 5-Aminopentanoate + 2-Oxoglutarate <=> 5-Oxopentanoate + L-Glutamate (R02274, EC 2.6.1.48). Catalysed by 4-aminobutyrate aminotransferase / (S)-3-amino-2-methylpropionate transaminase / 5-aminovalerate transaminase: LPE509_02986.
- 5-Oxopentanoate <=> Glutarate. 5-Oxopentanoate + NAD+ + H2O <=> Glutarate + NADH + H+ (R02401, EC 1.2.1.20). Catalysed by succinate-semialdehyde dehydrogenase / glutarate-semialdehyde dehydrogenase: LPE509_01615.
- Glutaryl-CoA <=> Crotonoyl-CoA. Glutaryl-CoA + Electron-transferring flavoprotein <=> Crotonoyl-CoA + Reduced electron-transferring flavoprotein + CO2 (R02488, EC 1.3.8.6). Catalysed by glutaryl-CoA dehydrogenase: LPE509_00461.
- L-2-Aminoadipate 6-semialdehyde <=> L-2-Aminoadipate (R13037). Catalysed by L-aminoadipate-semialdehyde dehydrogenase: LPE509_01852.
- Glycine <=> L-Serine. 5,10-Methylenetetrahydrofolate + Glycine + H2O <=> Tetrahydrofolate + L-Serine (R00945, EC 2.1.2.1). Catalysed by glycine hydroxymethyltransferase: LPE509_02487.
- 2-Phospho-D-glycerate <=> Phosphoenolpyruvate. 2-Phospho-D-glycerate <=> Phosphoenolpyruvate + H2O (R00658, EC 4.2.1.11). Catalysed by enolase 1/2/3: LPE509_01141.
- 5-Carboxy-2-pentenoyl-CoA <=> (3S)-3-Hydroxyadipyl-CoA. 5-Carboxy-2-pentenoyl-CoA + H2O <=> (3S)-3-Hydroxyadipyl-CoA (R06942, EC 4.2.1.17). Catalysed by 3-hydroxyacyl-CoA dehydrogenase / enoyl-CoA hydratase / 3-hydroxybutyryl-CoA epimerase: LPE509_01600.
- (3S)-3-Hydroxyadipyl-CoA <=> 3-Oxoadipyl-CoA. (3S)-3-Hydroxyadipyl-CoA + NAD+ <=> 3-Oxoadipyl-CoA + NADH + H+ (R06941, EC 1.1.1.157, 1.1.1.35). Catalysed by 3-hydroxybutyryl-CoA dehydrogenase: LPE509_01245; 3-hydroxyacyl-CoA dehydrogenase / enoyl-CoA hydratase / 3-hydroxybutyryl-CoA epimerase: LPE509_01600.
- 3-Oxoadipyl-CoA <=> Succinyl-CoA. Succinyl-CoA + Acetyl-CoA <=> CoA + 3-Oxoadipyl-CoA (R00829, EC 2.3.1.16). Catalysed by acetyl-CoA acyltransferase: LPE509_01850.
- Acetate <=> Acetyl-CoA. ATP + Acetate + CoA <=> AMP + Diphosphate + Acetyl-CoA (R00235, EC 6.2.1.1). Catalysed by acetyl-CoA synthetase: LPE509_03111.
- 10-Formyltetrahydrofolate <=> 5,10-Methenyltetrahydrofolate. 5,10-Methenyltetrahydrofolate + H2O <=> 10-Formyltetrahydrofolate + H+ (R01655, EC 3.5.4.9). Catalysed by methylenetetrahydrofolate dehydrogenase (NADP+) / methenyltetrahydrofolate cyclohydrolase: LPE509_01909.
- 5,10-Methenyltetrahydrofolate <=> 5,10-Methylenetetrahydrofolate. 5,10-Methylenetetrahydrofolate + NADP+ <=> 5,10-Methenyltetrahydrofolate + NADPH (R01220, EC 1.5.1.5). Catalysed by methylenetetrahydrofolate dehydrogenase (NADP+) / methenyltetrahydrofolate cyclohydrolase: LPE509_01909.
- (2R)-3-Sulfolactate <=> 3-Sulfopyruvate. (2R)-3-Sulfolactate + NAD+ <=> 3-Sulfopyruvate + NADH + H+ (R07136, EC 1.1.1.37). Catalysed by malate dehydrogenase: LPE509_00733.
- L-Aspartate <=> 4-Phospho-L-aspartate. ATP + L-Aspartate <=> ADP + 4-Phospho-L-aspartate (R00480, EC 2.7.2.4). Catalysed by bifunctional diaminopimelate decarboxylase / aspartate kinase: LPE509_01376.
- 4-Phospho-L-aspartate <=> L-Aspartate 4-semialdehyde. L-Aspartate 4-semialdehyde + Orthophosphate + NADP+ <=> 4-Phospho-L-aspartate + NADPH + H+ (R02291, EC 1.2.1.11). Catalysed by aspartate-semialdehyde dehydrogenase: LPE509_00791.
- 3-Oxopropanoate <=> Acetyl-CoA. 3-Oxopropanoate + CoA + NAD+ <=> Acetyl-CoA + CO2 + NADH + H+ (R00705, EC 1.2.1.18, 1.2.1.27). Catalysed by malonate-semialdehyde dehydrogenase (acetylating) / methylmalonate-semialdehyde dehydrogenase: LPE509_03109.
- 3-Oxopropanoate <=> Acetyl-CoA. 3-Oxopropanoate + CoA + NADP+ <=> Acetyl-CoA + CO2 + NADPH + H+ (R00706, EC 1.2.1.18). Catalysed by malonate-semialdehyde dehydrogenase (acetylating) / methylmalonate-semialdehyde dehydrogenase: LPE509_03109.
- D-Fructose 6-phosphate <=> D-Fructose 1,6-bisphosphate. ATP + D-Fructose 6-phosphate <=> ADP + D-Fructose 1,6-bisphosphate (R00756, EC 2.7.1.11). Catalysed by ATP-dependent phosphofructokinase / diphosphate-dependent phosphofructokinase: LPE509_01277.
- (S)-Malate <=> Pyruvate + CO2. (S)-Malate + NADP+ <=> Pyruvate + CO2 + NADPH + H+ (R00216, EC 1.1.1.40). Catalysed by malate dehydrogenase (oxaloacetate-decarboxylating)(NADP+): LPE509_02564.
- Nitric oxide <=> Nitrous oxide. 2 Nitric oxide + 2 Ferrocytochrome c + 2 H+ <=> Nitrous oxide + 2 Ferricytochrome c + H2O (R00294, EC 1.7.2.5). Catalysed by nitric oxide reductase subunit B: LPE509_00856.
- Fumarate + Acetoacetate <=> 4-Fumarylacetoacetate. Acetoacetate + Fumarate <=> 4-Fumarylacetoacetate + H2O (R01364, EC 3.7.1.2). Catalysed by fumarylacetoacetate (FAA) hydrolase: LPE509_00811.
- Pyruvate <=> Phosphoenolpyruvate. ATP + Pyruvate <=> ADP + Phosphoenolpyruvate (R00200, EC 2.7.1.40). Catalysed by pyruvate kinase: LPE509_03100.
- Pyruvate <=> Acetyl-CoA. Pyruvate + CoA + NAD+ <=> Acetyl-CoA + CO2 + NADH + H+ (R00209, EC 1.2.1.104). Catalysed by pyruvate dehydrogenase E1 component: LPE509_01698; dihydrolipoyl dehydrogenase: LPE509_01700; pyruvate dehydrogenase E2 component (dihydrolipoyllysine-residue acetyltransferase): LPE509_01699.
- Succinate semialdehyde <=> Succinate. Succinate semialdehyde + NAD+ + H2O <=> Succinate + NADH + H+ (R00713, EC 1.2.1.16). Catalysed by succinate-semialdehyde dehydrogenase / glutarate-semialdehyde dehydrogenase: LPE509_01615.
- Succinate semialdehyde <=> Succinate. Succinate semialdehyde + NADP+ + H2O <=> Succinate + NADPH + H+ (R00714, EC 1.2.1.16, 1.2.1.79). Catalysed by succinate-semialdehyde dehydrogenase / glutarate-semialdehyde dehydrogenase: LPE509_01615.
- (S)-3-Hydroxybutanoyl-CoA <=> Acetoacetyl-CoA. (S)-3-Hydroxybutanoyl-CoA + NADP+ <=> Acetoacetyl-CoA + NADPH + H+ (R01976, EC 1.1.1.157). Catalysed by 3-hydroxybutyryl-CoA dehydrogenase: LPE509_01245.
- L-Glutamate <=> 2-Oxoglutarate. L-Glutamate + NAD+ + H2O <=> 2-Oxoglutarate + Ammonia + NADH + H+ (R00243, EC 1.4.1.2). Catalysed by glutamate dehydrogenase: LPE509_01617, LPE509_02980.
- 2-Oxoglutarate <=> Succinyl-CoA. 2-Oxoglutarate + CoA + NAD+ <=> Succinyl-CoA + CO2 + NADH + H+ (R08549, EC 1.2.1.105). Catalysed by 2-oxoglutarate dehydrogenase E1 component: LPE509_02682; dihydrolipoyl dehydrogenase: LPE509_01700; 2-oxoglutarate dehydrogenase E2 component (dihydrolipoamide succinyltransferase): LPE509_02681.
- 4-Aminobutanoate <=> Succinate semialdehyde. 4-Aminobutanoate + 2-Oxoglutarate <=> Succinate semialdehyde + L-Glutamate (R01648, EC 2.6.1.19). Catalysed by 4-aminobutyrate aminotransferase / (S)-3-amino-2-methylpropionate transaminase / 5-aminovalerate transaminase: LPE509_02986.
- L-Glutamate <=> L-Glutamyl-tRNA(Glu). tRNA(Glu) + L-Glutamate + ATP <=> L-Glutamyl-tRNA(Glu) + Diphosphate + AMP (R05578, EC 6.1.1.17). Catalysed by glutamyl-tRNA synthetase: LPE509_01279.
- L-Glutamyl-tRNA(Glu) <=> (S)-4-Amino-5-oxopentanoate. L-Glutamyl-tRNA(Glu) + NADPH + H+ <=> (S)-4-Amino-5-oxopentanoate + tRNA(Glu) + NADP+ (R04109, EC 1.2.1.70). Catalysed by glutamyl-tRNA reductase: LPE509_00753.
- (S)-4-Amino-5-oxopentanoate <=> 5-Aminolevulinate. 5-Aminolevulinate <=> (S)-4-Amino-5-oxopentanoate (R02272, EC 5.4.3.8). Catalysed by glutamate-1-semialdehyde 2,1-aminomutase: LPE509_01668.
- 5-Aminolevulinate <=> Porphobilinogen. 2 5-Aminolevulinate <=> Porphobilinogen + 2 H2O (R00036, EC 4.2.1.24). Catalysed by porphobilinogen synthase: LPE509_01379.
- Porphobilinogen <=> Hydroxymethylbilane. 4 Porphobilinogen + H2O <=> Hydroxymethylbilane + 4 Ammonia (R00084, EC 2.5.1.61). Catalysed by hydroxymethylbilane synthase: LPE509_00288.
- Hydroxymethylbilane <=> Uroporphyrinogen III. Hydroxymethylbilane <=> Uroporphyrinogen III + H2O (R03165, EC 4.2.1.75). Catalysed by uroporphyrinogen-III synthase: LPE509_00287.
- Uroporphyrinogen III <=> Precorrin 2. 2 S-Adenosyl-L-methionine + Uroporphyrinogen III <=> 2 S-Adenosyl-L-homocysteine + Precorrin 2 (R03194, EC 2.1.1.107). Catalysed by uroporphyrin-III C-methyltransferase: LPE509_00286.
- D-Fructose 6-phosphate <=> D-Fructose 1,6-bisphosphate. Diphosphate + D-Fructose 6-phosphate <=> Orthophosphate + D-Fructose 1,6-bisphosphate (R00764, EC 2.7.1.90). Catalysed by ATP-dependent phosphofructokinase / diphosphate-dependent phosphofructokinase: LPE509_01277.
- D-Ribose 5-phosphate <=> 5-Phospho-alpha-D-ribose 1-diphosphate. ATP + D-Ribose 5-phosphate <=> AMP + 5-Phospho-alpha-D-ribose 1-diphosphate (R01049, EC 2.7.6.1). Catalysed by ribose-phosphate pyrophosphokinase: LPE509_01086, LPE509_02167, LPE509_02672.
- D-Lysine <=> 6-Amino-2-oxohexanoate. D-Lysine + 2-Oxo acid <=> 6-Amino-2-oxohexanoate + D-Amino acid (R02851, EC 2.6.1.21). Catalysed by D-alanine transaminase: LPE509_01693.
- Hydrogen sulfide + O-Acetyl-L-serine <=> Acetate + L-Cysteine. O-Acetyl-L-serine + Hydrogen sulfide <=> L-Cysteine + Acetate (R00897, EC 2.5.1.47). Catalysed by cysteine synthase: LPE509_00054.
- L-Serine <=> 5,10-Methylenetetrahydromethanopterin. L-Serine + 5,6,7,8-Tetrahydromethanopterin <=> 5,10-Methylenetetrahydromethanopterin + Glycine + H2O (R09099, EC 2.1.2.1). Catalysed by glycine hydroxymethyltransferase: LPE509_02487.
- 2-Phospho-D-glycerate <=> 3-Phospho-D-glycerate (R01518, EC 5.4.2.12). Catalysed by 2,3-bisphosphoglycerate-independent phosphoglycerate mutase: LPE509_02716.
- alpha-D-Glucose 6-phosphate <=> beta-D-Fructose 6-phosphate (R02740, EC 5.3.1.9). Catalysed by glucose-6-phosphate isomerase: LPE509_02452.
- Homogentisate <=> 4-Maleylacetoacetate. Homogentisate + Oxygen <=> 4-Maleylacetoacetate (R02519, EC 1.13.11.5). Catalysed by homogentisate 1,2-dioxygenase: LPE509_01923.
- 4-Maleylacetoacetate <=> 4-Fumarylacetoacetate (R03181, EC 5.2.1.2). Catalysed by maleylacetoacetate isomerase: LPE509_00810.
- 4-Hydroxybenzoate <=> Phenol. 4-Hydroxybenzoate <=> Phenol + CO2 (R01238, EC 4.1.1.61). Catalysed by flavin prenyltransferase: LPE509_00142.
- Formate <=> CO2. Formate + NAD+ <=> H+ + CO2 + NADH (R00519, EC 1.17.1.9). Catalysed by formate dehydrogenase: LPE509_02940.
- L-Aspartate 4-semialdehyde <=> (2S,4S)-4-Hydroxy-2,3,4,5-tetrahydrodipicolinate. L-Aspartate 4-semialdehyde + Pyruvate <=> (2S,4S)-4-Hydroxy-2,3,4,5-tetrahydrodipicolinate + H2O (R10147, EC 4.3.3.7). Catalysed by 4-hydroxy-tetrahydrodipicolinate synthase: LPE509_00778.
- 3-Hydroxypimeloyl-CoA <=> 3-Oxopimeloyl-CoA. 3-Hydroxypimeloyl-CoA + NAD+ <=> 3-Oxopimeloyl-CoA + NADH + H+ (R05305, EC 1.1.1.35). Catalysed by 3-hydroxyacyl-CoA dehydrogenase / enoyl-CoA hydratase / 3-hydroxybutyryl-CoA epimerase: LPE509_01600; 3-hydroxyacyl-CoA dehydrogenase: LPE509_01851.
- 3-Oxopimeloyl-CoA <=> Glutaryl-CoA. 3-Oxopimeloyl-CoA + CoA <=> Glutaryl-CoA + Acetyl-CoA (R05586, EC 2.3.1.16). Catalysed by acetyl-CoA acyltransferase: LPE509_01850.
- Ammonia <=> L-Glutamine. ATP + L-Glutamate + Ammonia <=> ADP + Orthophosphate + L-Glutamine (R00253, EC 6.3.1.2). Catalysed by glutamine synthetase: LPE509_00838, LPE509_01839.
- Acrylic acid <=> Acrylamide. Acrylic acid + Ammonia <=> Acrylamide + H2O (R05551, EC 3.5.1.4). Catalysed by amidase: LPE509_00174, LPE509_00730.
- Ethanol <=> Acetaldehyde. Ethanol + NADP+ <=> Acetaldehyde + NADPH + H+ (R00746, EC 1.1.1.2). Catalysed by alcohol dehydrogenase (NADP+): LPE509_02608.
- Ethanol <=> Acetaldehyde. Ethanol + NAD+ <=> Acetaldehyde + NADH + H+ (R00754, EC 1.1.1.1). Catalysed by alcohol dehydrogenase, propanol-preferring: LPE509_00567.
- D-Fructose 1-phosphate <=> Glycerone phosphate. D-Fructose 1-phosphate <=> Glycerone phosphate + D-Glyceraldehyde (R02568, EC 4.1.2.13). Catalysed by fructose-bisphosphate aldolase, class I: LPE509_02750.
- beta-D-Glucose <=> beta-D-Glucose 6-phosphate. ATP + beta-D-Glucose <=> ADP + beta-D-Glucose 6-phosphate (R01600, EC 2.7.1.2). Catalysed by glucokinase: LPE509_02803.
- alpha-D-Glucose <=> alpha-D-Glucose 6-phosphate. ATP + alpha-D-Glucose <=> ADP + alpha-D-Glucose 6-phosphate (R01786, EC 2.7.1.2). Catalysed by glucokinase: LPE509_02803.
- D-Glucose 1-phosphate <=> alpha-D-Glucose 6-phosphate (R00959, EC 5.4.2.2). Catalysed by phosphomannomutase / phosphoglucomutase: LPE509_00575.
- myo-Inositol <=> 2,4,6/3,5-Pentahydroxycyclohexanone. myo-Inositol + NAD+ <=> 2,4,6/3,5-Pentahydroxycyclohexanone + NADH + H+ (R01183, EC 1.1.1.18). Catalysed by myo-inositol 2-dehydrogenase / D-chiro-inositol 1-dehydrogenase: LPE509_01543.
- 2,4,6/3,5-Pentahydroxycyclohexanone <=> 3D-3,5/4-Trihydroxycyclohexane-1,2-dione. 2,4,6/3,5-Pentahydroxycyclohexanone <=> 3D-3,5/4-Trihydroxycyclohexane-1,2-dione + H2O (R02782, EC 4.2.1.44). Catalysed by inosose dehydratase: LPE509_01546.
- 3D-3,5/4-Trihydroxycyclohexane-1,2-dione <=> 5-Deoxy-D-glucuronate. 3D-3,5/4-Trihydroxycyclohexane-1,2-dione + H2O <=> 5-Deoxy-D-glucuronate (R08603, EC 3.7.1.22). Catalysed by 3D-(3,5/4)-trihydroxycyclohexane-1,2-dione acylhydrolase (decyclizing): LPE509_01545.
- 2-Deoxy-5-keto-D-gluconic acid <=> 2-Deoxy-5-keto-D-gluconic acid 6-phosphate. 2-Deoxy-5-keto-D-gluconic acid + ATP <=> 2-Deoxy-5-keto-D-gluconic acid 6-phosphate + ADP (R05661, EC 2.7.1.92). Catalysed by 5-dehydro-2-deoxygluconokinase: LPE509_01544.
- Benzoyl phosphate <=> Benzoate. Benzoyl phosphate + H2O <=> Benzoate + Orthophosphate (R01421, EC 3.6.1.7). Catalysed by acylphosphatase: LPE509_01305.
- Pyridoxamine <=> Pyridoxal. Pyridoxamine + H2O + Oxygen <=> Pyridoxal + Ammonia + Hydrogen peroxide (R01710, EC 1.4.3.5). Catalysed by pyridoxamine 5'-phosphate oxidase: LPE509_00963, LPE509_02678.
- Pyridoxine <=> Pyridoxal. Pyridoxine + Oxygen <=> Pyridoxal + Hydrogen peroxide (R01711, EC 1.4.3.5). Catalysed by pyridoxamine 5'-phosphate oxidase: LPE509_00963, LPE509_02678.
- O-Phospho-L-homoserine <=> L-Threonine. O-Phospho-L-homoserine + H2O <=> L-Threonine + Orthophosphate (R01466, EC 4.2.3.1). Catalysed by threonine synthase: LPE509_01553.
- N-Succinyl-LL-2,6-diaminoheptanedioate <=> LL-2,6-Diaminoheptanedioate. N-Succinyl-LL-2,6-diaminoheptanedioate + H2O <=> Succinate + LL-2,6-Diaminoheptanedioate (R02734, EC 3.5.1.18). Catalysed by succinyl-diaminopimelate desuccinylase: LPE509_02326.
- LL-2,6-Diaminoheptanedioate <=> meso-2,6-Diaminoheptanedioate (R02735, EC 5.1.1.7). Catalysed by diaminopimelate epimerase: LPE509_02868.
- meso-2,6-Diaminoheptanedioate <=> L-Lysine. meso-2,6-Diaminoheptanedioate <=> L-Lysine + CO2 (R00451, EC 4.1.1.20). Catalysed by bifunctional diaminopimelate decarboxylase / aspartate kinase: LPE509_01376.
- 3-Hydroxy-3-(4-methylpent-3-en-1-yl)glutaryl-CoA <=> 7-Methyl-3-oxo-6-octenoyl-CoA. 3-Hydroxy-3-(4-methylpent-3-en-1-yl)glutaryl-CoA <=> 7-Methyl-3-oxo-6-octenoyl-CoA + Acetate (R08090, EC 4.1.3.4). Catalysed by hydroxymethylglutaryl-CoA lyase: LPE509_01357.
- 7-Methyl-3-oxo-6-octenoyl-CoA <=> 5-Methylhex-4-enoyl-CoA + Acetyl-CoA. 7-Methyl-3-oxo-6-octenoyl-CoA + CoA <=> 5-Methylhex-4-enoyl-CoA + Acetyl-CoA (R08091, EC 2.3.1.16). Catalysed by acetyl-CoA acyltransferase: LPE509_01850.
- (2E)-5-Methylhexa-2,4-dienoyl-CoA <=> 3-Hydroxy-5-methylhex-4-enoyl-CoA. (2E)-5-Methylhexa-2,4-dienoyl-CoA + H2O <=> 3-Hydroxy-5-methylhex-4-enoyl-CoA (R08093, EC 4.2.1.17). Catalysed by 3-hydroxyacyl-CoA dehydrogenase / enoyl-CoA hydratase / 3-hydroxybutyryl-CoA epimerase: LPE509_01600.
- 3-Hydroxy-5-methylhex-4-enoyl-CoA <=> 5-Methyl-3-oxo-4-hexenoyl-CoA. 3-Hydroxy-5-methylhex-4-enoyl-CoA + NAD+ <=> 5-Methyl-3-oxo-4-hexenoyl-CoA + NADH + H+ (R08094, EC 1.1.1.35). Catalysed by 3-hydroxyacyl-CoA dehydrogenase / enoyl-CoA hydratase / 3-hydroxybutyryl-CoA epimerase: LPE509_01600.
- 5-Methyl-3-oxo-4-hexenoyl-CoA <=> 3-Methylcrotonyl-CoA. 5-Methyl-3-oxo-4-hexenoyl-CoA + CoA <=> 3-Methylcrotonyl-CoA + Acetyl-CoA (R08095, EC 2.3.1.16). Catalysed by acetyl-CoA acyltransferase: LPE509_01850.
- 4-Hydroxyphenylglyoxylate <=> 4-Hydroxybenzaldehyde. 4-Hydroxyphenylglyoxylate <=> 4-Hydroxybenzaldehyde + CO2 (R02672, EC 4.1.1.7). Catalysed by benzoylformate decarboxylase: LPE509_02992.
- O-Phospho-L-serine <=> 3-Phosphonooxypyruvate. O-Phospho-L-serine + 2-Oxoglutarate <=> 3-Phosphonooxypyruvate + L-Glutamate (R04173, EC 2.6.1.52). Catalysed by phosphoserine aminotransferase: LPE509_01785.
- 2,3,4,5-Tetrahydrodipicolinate <=> (2S,4S)-4-Hydroxy-2,3,4,5-tetrahydrodipicolinate. 2,3,4,5-Tetrahydrodipicolinate + NAD+ + H2O <=> (2S,4S)-4-Hydroxy-2,3,4,5-tetrahydrodipicolinate + NADH + H+ (R04198, EC 1.17.1.8). Catalysed by 4-hydroxy-tetrahydrodipicolinate reductase: LPE509_03106.
- 2,3,4,5-Tetrahydrodipicolinate <=> (2S,4S)-4-Hydroxy-2,3,4,5-tetrahydrodipicolinate. 2,3,4,5-Tetrahydrodipicolinate + NADP+ + H2O <=> (2S,4S)-4-Hydroxy-2,3,4,5-tetrahydrodipicolinate + NADPH + H+ (R04199, EC 1.17.1.8). Catalysed by 4-hydroxy-tetrahydrodipicolinate reductase: LPE509_03106.
- 2,3,4,5-Tetrahydrodipicolinate <=> N-Succinyl-2-L-amino-6-oxoheptanedioate. Succinyl-CoA + 2,3,4,5-Tetrahydrodipicolinate + H2O <=> CoA + N-Succinyl-2-L-amino-6-oxoheptanedioate (R04365, EC 2.3.1.117). Catalysed by 2,3,4,5-tetrahydropyridine-2,6-dicarboxylate N-succinyltransferase: LPE509_02325.
- N-Succinyl-LL-2,6-diaminoheptanedioate <=> N-Succinyl-2-L-amino-6-oxoheptanedioate. N-Succinyl-LL-2,6-diaminoheptanedioate + 2-Oxoglutarate <=> N-Succinyl-2-L-amino-6-oxoheptanedioate + L-Glutamate (R04475, EC 2.6.1.17). Catalysed by acetylornithine/N-succinyldiaminopimelate aminotransferase: LPE509_00037.
- trans-3-Chloro-2-propene-1-ol <=> trans-3-Chloroallyl aldehyde. trans-3-Chloro-2-propene-1-ol + NAD+ <=> trans-3-Chloroallyl aldehyde + NADH + H+ (R05233, EC 1.1.1.1). Catalysed by alcohol dehydrogenase, propanol-preferring: LPE509_00567.
- cis-3-Chloro-2-propene-1-ol <=> cis-3-Chloroallyl aldehyde. cis-3-Chloro-2-propene-1-ol + NAD+ <=> cis-3-Chloroallyl aldehyde + NADH + H+ (R05234, EC 1.1.1.1). Catalysed by alcohol dehydrogenase, propanol-preferring: LPE509_00567.
- Benzoylacetyl-CoA <=> Benzoyl-CoA. Benzoylacetyl-CoA + CoA <=> Benzoyl-CoA + Acetyl-CoA (R05506, EC 2.3.1.16). Catalysed by acetyl-CoA acyltransferase: LPE509_01850.
- 1-Hydroxymethylnaphthalene <=> 1-Naphthaldehyde. 1-Hydroxymethylnaphthalene + NAD+ <=> 1-Naphthaldehyde + NADH + H+ (R06917, EC 1.1.1.1). Catalysed by alcohol dehydrogenase, propanol-preferring: LPE509_00567.
- (2-Naphthyl)methanol <=> 2-Naphthaldehyde. (2-Naphthyl)methanol + NAD+ <=> 2-Naphthaldehyde + NADH + H+ (R06927, EC 1.1.1.1). Catalysed by alcohol dehydrogenase, propanol-preferring: LPE509_00567.
- 2-Phenylacetamide <=> Phenylacetic acid. 2-Phenylacetamide + H2O <=> Phenylacetic acid + Ammonia (R02540, EC 3.5.1.4). Catalysed by amidase: LPE509_00174, LPE509_00730.
- alpha-Oxo-benzeneacetic acid <=> Benzaldehyde. alpha-Oxo-benzeneacetic acid <=> Benzaldehyde + CO2 (R01764, EC 4.1.1.7). Catalysed by benzoylformate decarboxylase: LPE509_02992.
- Benzamide <=> Benzoate. Benzamide + H2O <=> Benzoate + Ammonia (R05590, EC 3.5.1.4). Catalysed by amidase: LPE509_00174, LPE509_00730.
- Trinitrotoluene <=> 4-Hydroxylamino-2,6-dinitrotoluene. Trinitrotoluene + 2 NADPH + 2 H+ <=> 4-Hydroxylamino-2,6-dinitrotoluene + 2 NADP+ + H2O (R08014, EC 1.-.-.-). Catalysed by N-ethylmaleimide reductase: LPE509_00301.
- Trinitrotoluene <=> 4-Hydroxylamino-2,6-dinitrotoluene. Trinitrotoluene + 2 NADH + 2 H+ <=> 4-Hydroxylamino-2,6-dinitrotoluene + 2 NAD+ + H2O (R08017, EC 1.-.-.-). Catalysed by N-ethylmaleimide reductase: LPE509_00301.
- Trinitrotoluene <=> 2-Hydroxylamino-4,6-dinitrotoluene. Trinitrotoluene + 2 NADH + 2 H+ <=> 2-Hydroxylamino-4,6-dinitrotoluene + 2 NAD+ + H2O (R08042, EC 1.-.-.-). Catalysed by N-ethylmaleimide reductase: LPE509_00301.
- Links (R)-(+)-Citronellal and Citronellate. (R)-(+)-Citronellal + NAD+ + H2O <=> Citronellate + NADH + H+ (R08087, EC 1.2.1.-). Catalysed by citronellol/citronellal dehydrogenase: LPE509_01821.
- Links (S)-(-)-Citronellal and Citronellate. (S)-(-)-Citronellal + NAD+ + H2O <=> Citronellate + NADH + H+ (R08096, EC 1.2.1.-). Catalysed by citronellol/citronellal dehydrogenase: LPE509_01821.
- 1D-chiro-Inositol <=> 1-Keto-D-chiro-inositol. 1D-chiro-Inositol + NAD+ <=> 1-Keto-D-chiro-inositol + NADH + H+ (R09951, EC 1.1.1.369). Catalysed by myo-inositol 2-dehydrogenase / D-chiro-inositol 1-dehydrogenase: LPE509_01543.
- Links beta-Citronellol and (R)-(+)-Citronellal. beta-Citronellol + NAD+ <=> (R)-(+)-Citronellal + NADH + H+ (R10125, EC 1.1.1.-). Catalysed by citronellol/citronellal dehydrogenase: LPE509_01821.
- Links (-)-Citronellol and (S)-(-)-Citronellal. (-)-Citronellol + NAD+ <=> (S)-(-)-Citronellal + NADH + H+ (R10126, EC 1.1.1.-). Catalysed by citronellol/citronellal dehydrogenase: LPE509_01821.
- 3,24-Dioxocholest-4-en-26-oyl-CoA <=> 3-Oxochol-4-en-24-oyl-CoA. 3,24-Dioxocholest-4-en-26-oyl-CoA + CoA <=> 3-Oxochol-4-en-24-oyl-CoA + Propanoyl-CoA (R13467, EC 2.3.1.16). Catalysed by acetyl-CoA acyltransferase: LPE509_01850.
- 3,22-Dioxochol-4-en-24-oyl-CoA <=> 3-Oxopregnene-20-carboxyl-CoA. 3,22-Dioxochol-4-en-24-oyl-CoA + CoA <=> 3-Oxopregnene-20-carboxyl-CoA + Acetyl-CoA (R13471, EC 2.3.1.16). Catalysed by acetyl-CoA acyltransferase: LPE509_01850.
- 3-[(3aS,4S,5R,7aS)-5-Hydroxy-7a-methyl-1-oxooctahydro-1H-inden-4-yl]-3-oxopropanoyl-CoA <=> (3aS,4S,5R,7aS)-5-Hydroxy-7a-methyl-1-oxooctahydro-1H-indene-4-carboxyl-CoA + Acetyl-CoA. 3-[(3aS,4S,5R,7aS)-5-Hydroxy-7a-methyl-1-oxooctahydro-1H-inden-4-yl]-3-oxopropanoyl-CoA + CoA <=> (3aS,4S,5R,7aS)-5-Hydroxy-7a-methyl-1-oxooctahydro-1H-indene-4-carboxyl-CoA + Acetyl-CoA (R13479, EC 2.3.1.16). Catalysed by acetyl-CoA acyltransferase: LPE509_01850.
- 9-Carboxy-6-methyl-3,7-dioxononanoyl-CoA <=> 7-Carboxy-4-methyl-5-oxoheptanoyl-CoA. 9-Carboxy-6-methyl-3,7-dioxononanoyl-CoA + CoA <=> 7-Carboxy-4-methyl-5-oxoheptanoyl-CoA + Acetyl-CoA (R13483, EC 2.3.1.16). Catalysed by acetyl-CoA acyltransferase: LPE509_01850.

## Other genes on the map
- LPE509_02270: LidA protein, substrate of the Dot/Icm system [K15481]

## Modules complete in this genome
- Entner-Doudoroff pathway, glucose-6P => glyceraldehyde-3P + pyruvate (M00008)
- Phosphate acetyltransferase-acetate kinase pathway, acetyl-CoA => acetate (M00579)
- CAM (Crassulacean acid metabolism), dark (M00168)
- Methylcitrate cycle (M00982)
